A KEGG organism pathway
Organism: Cellulomonas sp. NTE-D12 (Prokaryotes > Bacteria > Actinomycetota > Cellulomonas)
Derived from the reference map by orthology, which does not show that the pathway is active here.
Only part of this genome's gene assignments is listed here.

Genes
  secA (CELD12_22830): preprotein translocase subunit SecA [K03070; EC 7.4.2.8]
  secE (CELD12_27450): preprotein translocase subunit SecE [K03073]
  secF (CELD12_17950): preprotein translocase subunit SecF [K03074]
  secG (CELD12_16430): preprotein translocase subunit SecG [K03075]
  secY (CELD12_27090): preprotein translocase subunit SecY [K03076]
  ffh (CELD12_21410): signal recognition particle subunit SRP54 [K03106; EC 3.6.5.4]
  ftsY (CELD12_21450): fused signal recognition particle receptor [K03110]
  tatC (CELD12_18660): sec-independent protein translocase protein TatC [K03118]

This pathway is Bacterial secretion system - Cellulomonas sp. NTE-D12.
KEGG pathway celn03070
Class: Environmental Information Processing > Membrane transport

Gram-negative bacteria secrete a wide range of proteins whose functions include biogenesis of organelles, such as pilli and flagella, nutrient acquisition, virulence, and efflux of drugs and other toxins. Six distinct secretion systems have been shown to mediate protein export through the inner and outer membranes of Gram-negative bacteria. These pathways are highly conserved throughout the Gram-negative bacterial species. In Gram-positive bacteria, secreted proteins are commonly translocated across the single membrane by the Sec pathway or the two-arginine (Tat) pathway.
